SRR9220598.asm1 (Gibbons-Lab/2021_microbiome_course_data): Aromatic Compound degradation
Organism: an organism or community that the file does not name
8 reactions and 7 genes.
The model file names no subsystems; reactions are grouped by the subsystem or pathway that their identifiers have in BiGG, VMH, KEGG or MetaCyc, so a group may be only a fragment of its pathway.

1. Benzyl alcohol dehydrogenase, EC 1.1.1.1, 1.1.1.21, 1.1.1.90
   Benzyl alcohol + NAD+ <=> Benzaldehyde + H+ + NADH  (cytosol)
   Genes: k141_45_124

2. Benzaldehyde dehydrogenase, EC 1.2.1.28, 1.2.1.29
   Benzaldehyde + H2O + NAD+ <=> Benzoate + 2 H+ + NADH  (cytosol)
   Genes: k141_155_29

3. Benzylsuccinate synthase, EC 4.1.99.11
   Fumarate + Toluene <=> Benzylsuccinate  (cytosol)
   Genes: k141_129_18 and k141_57_4

4. Benzylsuccinate CoA-transferase, EC 2.8.3.15
   Benzylsuccinate + Succinyl-CoA <=> Benzylsuccinyl-CoA + Succinate  (cytosol)
   Genes: k141_124_75 and k141_161_26

5. Benzylsuccinyl-CoA dehydrogenase
   Benzylsuccinyl-CoA + FAD <=> FADH2 + E-Phenylitaconyl-CoA  (cytosol)

6. Phenylitaconyl-CoA hydratase, EC 4.2.1.-
   H2O + E-Phenylitaconyl-CoA <=> (Hydroxymethylphenyl)succinyl-CoA  (cytosol)
   Genes: k141_88_84

7. 2-[hydroxy(phenyl)methyl]-succinyl-CoA dehydrogenase
   (Hydroxymethylphenyl)succinyl-CoA + NAD+ <=> H+ + NADH + O-Succinylbenzoyl-CoA  (cytosol)

8. 4-hydroxybenzaldehyde dehydrogenase, EC 1.2.1.28, 1.2.1.64
   4-Hydroxybenzaldehyde + H2O + NAD+ <=> 4-Hydroxybenzoate + 2 H+ + NADH  (cytosol)
   Genes: k141_155_29

Genes: k141_45_124, k141_155_29, k141_124_75, k141_161_26, k141_129_18, k141_57_4, k141_88_84